Cardiolipin Biosynthesis CL(i-14:0/i-15:0/i-21:0/a-13:0) (SMP0062902, PW063861)

Organism: Homo sapiens
Category: Disease

Summary:
Cardiolipin (CL) is an important component of the inner mitochondrial membrane where it constitutes about 20% of the total lipid composition. It is essential for the optimal function of numerous enzymes that are involved in mitochondrial energy metabolism. (Wikipedia) Cardiolipin biosynthesis occurs mainly in the mitochondria, but there also exists an alternative synthesis route for CDP-diacylglycerol that takes place in the endoplasmic reticulum. This second route may supplement this pathway. All membrane-localized enzymes are coloured dark green in the image. First, dihydroxyacetone phosphate (or glycerone phosphate) from glycolysis is used by the cytosolic enzyme glycerol-3-phosphate dehydrogenase [NAD(+)] to synthesize sn-glycerol 3-phosphate. Second, the mitochondrial outer membrane enzyme glycerol-3-phosphate acyltransferase esterifies an acyl-group to the sn-1 position of sn-glycerol 3-phosphate to form 1-acyl-sn-glycerol 3-phosphate (lysophosphatidic acid or LPA). Third, the enzyme 1-acyl-sn-glycerol-3-phosphate acyltransferase converts LPA into phosphatidic acid (PA or 1,2-diacyl-sn-glycerol 3-phosphate) by esterifying an acyl-group to the sn-2 position of the glycerol backbone. PA is then transferred to the inner mitochondrial membrane to continue cardiolipin synthesis. Fourth, magnesium-dependent phosphatidate cytidylyltransferase catalyzes the conversion of PA into CDP-diacylglycerol. Fifth, CDP-diacylglycerol--glycerol-3-phosphate 3-phosphatidyltransferase synthesizes phosphatidylglycerophosphate (PGP). Sixth, phosphatidylglycerophosphatase and protein-tyrosine phosphatase dephosphorylates PGP to form phosphatidylglycerol (PG). Last, cardiolipin synthase catalyzes the synthesis of cardiolipin by transferring a phosphatidyl group from a second CDP-diacylglycerol to PG. It requires a divalent metal cation cofactor. Newly synthesized cardiolipins undergo remodeling, a process carried out by the enzyme tafazzin. A mutated tafazzin gene disrupts this post-synthetic remodeling and causes Barth syndrome (BTHS), an X-linked human disease (PMID: 16973164). BTHS patients seem to lack acyl specificity and consequently, many potential cardiolipin species can exist (PMID: 16226238).

Steps:
1. NADH + Dihydroxyacetone phosphate + Hydrogen Ion => NAD + Glycerol 3-phosphate; catalyst: Glycerol-3-phosphate dehydrogenase [NAD(+)], cytoplasmic (GPD1)
2. Isotetradecanoyl-CoA + Glycerol 3-phosphate => Coenzyme A + LPA(i-14:0/0:0); catalyst: Glycerol-3-phosphate acyltransferase 1, mitochondrial (GPAM)
3. LPA(i-14:0/0:0) + Isopentadecanoyl-CoA => Coenzyme A + PA(i-14:0/i-15:0); catalyst: 1-acyl-sn-glycerol-3-phosphate acyltransferase epsilon (AGPAT5)
4. Cytidine triphosphate + PA(i-14:0/i-15:0) => CDP-DG(i-14:0/i-15:0) + Pyrophosphate; catalyst: Phosphatidate cytidylyltransferase 2 (CDS2); EC 2.7.7.41
5. CDP-DG(i-14:0/i-15:0) + Glycerol 3-phosphate => PGP(i-14:0/i-15:0) + Cytidine monophosphate; catalyst: CDP-diacylglycerol--glycerol-3-phosphate 3-phosphatidyltransferase, mitochondrial (PGS1); EC 2.7.8.5
6. PGP(i-14:0/i-15:0) + Water => PG(i-14:0/i-15:0) + Phosphate; catalyst: Phosphatidylglycerophosphatase and protein-tyrosine phosphatase 1 (PTPMT1)
7. PG(i-14:0/i-15:0) + CDP-DG(i-21:0/a-13:0) => Cytidine monophosphate + CL(i-14:0/i-15:0/i-21:0/a-13:0); catalyst: Cardiolipin synthase (CRLS1)

Linked pathways:
Glycolysis via Dihydroxyacetone phosphate

Proteins:
Phosphatidate cytidylyltransferase 2 (CDS2, O95674); Cardiolipin synthase (CRLS1, Q9UJA2); CDP-diacylglycerol--glycerol-3-phosphate 3-phosphatidyltransferase, mitochondrial (PGS1, Q32NB8); Glycerol-3-phosphate acyltransferase 1, mitochondrial (GPAM, Q9HCL2); Glycerol-3-phosphate dehydrogenase [NAD(+)], cytoplasmic (GPD1, P21695); Phosphatidylglycerophosphatase and protein-tyrosine phosphatase 1 (PTPMT1, Q8WUK0); 1-acyl-sn-glycerol-3-phosphate acyltransferase epsilon (AGPAT5, Q9NUQ2)

Metabolites:
CDP-DG(i-14:0/i-15:0); CDP-DG(i-21:0/a-13:0); CL(i-14:0/i-15:0/i-21:0/a-13:0); Coenzyme A; Cytidine monophosphate; Cytidine triphosphate; Dihydroxyacetone phosphate; Glycerol 3-phosphate; Hydrogen Ion; Isopentadecanoyl-CoA; Isotetradecanoyl-CoA; LPA(i-14:0/0:0); NAD; NADH; PA(i-14:0/i-15:0); PG(i-14:0/i-15:0); PGP(i-14:0/i-15:0); Phosphate; Pyrophosphate; Water

References:
PMID 16678169, PMID 21173190, PMID 22409430, PMID 18238778, PMID 16460752, PMID 24549054, PMID 7772607, PMID 14702039, PMID 17974005